AGORA2 Streptococcus mutans TCI 75: Cell wall biosynthesis
Organism: Streptococcus mutans TCI 75
60 reactions and 34 genes.

1. R07384 (CDPEAS)
   CMP + 2 H+ + Plasmenylethanolamine <=> 1-Alkenyl-2-acylglycerol + CDP-ethanolamine(1-)  (cytosol)
   Genes: WP_002273154.1 or K5A_RS0102020

2. CDP-glycerol polyglycerophosphate glycerophosphotransferase (CDPGLYCGPT)
   N-Acetyl-beta-D-mannosaminyl-1,4-N-acetyl-D- glucosaminyldiphosphoundecaprenol + 45 CDPglycerol <=> 45 CMP + 45 H+ + Prenol-45n teichoic acid  (cytosol)

3. D-alanine-polyphosphoribitol ligase (ALAPGPL)
   45 D-alanine + 45 ATP + Prenol-45n teichoic acid => 45 AMP + 45 H2O + 45 Diphosphate + Prenol-45n teichoic acid-alanine substituted  (cytosol)
   Genes: K5A_RS0107535 and (K5A_RS0107540 or dltC) and K5A_RS0107550 and K5A_RS0107545

4. Teichoic acid D-alanine substituted export (TECAAE)
   Peptidoglycan polymer (n-1 subunits) + Prenol-45n teichoic acid-alanine substituted <=> glycerol teichoic acid (n=45), linked, D-ala substituted + Undecaprenyl phosphate  (cytosol)

5. UDP-N-acetylglucosamine:undecaprenylphosphate N-acetylglucosamine -1-phosphate transferase (ACGAMT), EC 2.7.8.33
   UDP-N-acetyl-alpha-D-glucosamine(2-) + Undecaprenyl phosphate => UMP + Undecaprenyl diphospho N-acetyl-glucosamine  (cytosol)
   Genes: K5A_RS0101050

6. Minor teichoic acid synthesis (n=30) (TECA4S)
   H2O + 30 UDP-N-acetyl-D-galactosamine(2-) + 30 UDPglucose <=> minor teichoic acid (acetylgalactosamine glucose phosphate, n=30) + 30 UDP + 30 UMP  (cytosol)

7. phospho-N-acetylmuramoyl-pentapeptide-transferase (gamma-glutamate) (PAPPT2), EC 2.7.8.13
   UDP-N-acetylmuramoyl-L-alanyl-gamma-D-glutamyl-L-lysyl-D-alanyl-D-alanine + Undecaprenyl phosphate => Undecaprenyl-diphospho-N-acetylmuramoyl-L-alanyl-gamma-D-glutamyl-L-lysyl-D-alanyl-D-alanine + UMP  (cytosol)
   Genes: K5A_RS0102020 or WP_002273154.1

8. UDP-N-acetylglucosamine-N-acetylmuramyl-(pentapeptide)pyrophosphoryl-undecaprenol N-acetylglucosamine transferase (UAGPT2), EC 2.4.1.227
   Undecaprenyl-diphospho-N-acetylmuramoyl-L-alanyl-gamma-D-glutamyl-L-lysyl-D-alanyl-D-alanine + UDP-N-acetyl-alpha-D-glucosamine(2-) => H+ + Undecaprenyl-diphospho-N-acetylmuramoyl-(N-acetylglucosamine)-L-alanyl-gamma-D-glutamyl-L-lysyl-D-alanyl-D-alanine + UDP  (cytosol)
   Genes: K5A_RS0102460 or WP_002266313.1

9. glutamine synthetase (uaaGgla) (GLNSP2), EC 6.3.1.2
   ATP + Ammonium + Undecaprenyl-diphospho-N-acetylmuramoyl-(N-acetylglucosamine)-L-alanyl-gamma-D-glutamyl-L-lysyl-D-alanyl-D-alanine => ADP + H+ + phosphate + Undecaprenyl-diphospho-N-acetylmuramoyl-(N-acetylglucosamine)-L-alanyl-D-isoglutaminyl-L-lysyl-D-alanyl-D-alanine  (cytosol)
   Genes: K5A_RS0101610

10. phospho-N-acetylmuramoyl-pentapeptide-transferase (meso-2,6-diaminopimelate) (PAPPT3), EC 2.7.8.13
   Undecaprenyl phosphate + UDP-N-acetylmuramoyl-L-alanyl-D-glutamyl-meso-2,6-diaminopimeloyl-D-alanyl-D-alanine => Undecaprenyl-diphospho-N-acetylmuramoyl-L-alanyl-D-glutamyl-meso-2,6-diaminopimeloyl-D-alanyl-D-alanine + UMP  (cytosol)
   Genes: WP_002273154.1 or K5A_RS0102020

11. UDP-N-acetylglucosamine-N-acetylmuramyl-(pentapeptide)pyrophosphoryl-undecaprenol N-acetylglucosamine transferase (UAGPT3), EC 2.4.1.227
   UDP-N-acetyl-alpha-D-glucosamine(2-) + Undecaprenyl-diphospho-N-acetylmuramoyl-L-alanyl-D-glutamyl-meso-2,6-diaminopimeloyl-D-alanyl-D-alanine => H+ + Undecaprenyl-diphospho-N-acetylmuramoyl-(N-acetylglucosamine)-L-ala-D-glu-meso-2,6-diaminopimeloyl-D-ala-D-ala + UDP  (cytosol)
   Genes: K5A_RS0102460 or WP_002266313.1

12. glutamine synthetase (uaagmda) (GLNSP3), EC 6.3.1.2
   ATP + Ammonium + Undecaprenyl-diphospho-N-acetylmuramoyl-(N-acetylglucosamine)-L-ala-D-glu-meso-2,6-diaminopimeloyl-D-ala-D-ala => ADP + H+ + phosphate + Undecaprenyl-diphospho-N-acetylmuramoyl-(N-acetylglucosamine)-L-alanyl-D-glutaminyl-meso-2,6-diaminopimeloyl-D-alanyl-D-alanine  (cytosol)
   Genes: K5A_RS0101610

13. Peptidoglycan subunit synthesis (PEPGLY)
   Peptidoglycan polymer (n-1 subunits) + H+ + Undecaprenyl-diphospho-N-acetylmuramoyl-(N-acetylglucosamine)-L-ala-D-glu-meso-2,6-diaminopimeloyl-D-ala-D-ala => Peptidoglycan polymer (n subunits) + CO2 + Undecaprenyl diphosphate  (cytosol)
   Genes: K5A_RS0108620 or K5A_RS0102075 or K5A_RS0108810

14. undecaprenyl-diphosphatase (UDCPDP), EC 3.6.1.27
   H2O + Undecaprenyl diphosphate => H+ + phosphate + Undecaprenyl phosphate  (cytosol)
   Genes: K5A_RS0101040 or WP_002262750.1

15. Teichoic acid glucose substituted export (TECAGE)
   Peptidoglycan polymer (n-1 subunits) + Prenol-45n teichoic acid-glucose substituted <=> glycerol teichoic acid (n=45), linked, glucose substituted + Undecaprenyl phosphate  (cytosol)

16. Teichoic acid unsubstituted export (TECAUE)
   Peptidoglycan polymer (n-1 subunits) + Prenol-45n teichoic acid <=> glycerol teichoic acid (n=45), linked, unsubstituted + Undecaprenyl phosphate  (cytosol)

17. Polyglycerol-phosphate alpha-glucosyltransferase (PGPGT)
   Prenol-45n teichoic acid + 45 UDPglucose <=> 45 H+ + Prenol-45n teichoic acid-glucose substituted + 45 UDP  (cytosol)

18. Ethanolamine ammonia-lyase (ETHAAL), EC 4.3.1.7
   Ethanolamine => Acetaldehyde + Ammonium  (cytosol)
   Genes: K5A_RS01000000109665 or WP_025984639.1

19. glucosamine-1-phosphate N-acetyltransferase (G1PACT), EC 2.3.1.157
   Acetyl-CoA + D-Glucosamine 1-phosphate => N-Acetyl-D-glucosamine 1-phosphate + CoA + H+  (cytosol)
   Genes: K5A_RS0107285 and K5A_RS0107285

20. glutamine synthetase (uaaAgld) (GLNSP1), EC 6.3.1.2
   ATP + Ammonium + Undecaprenyl-diphospho-N-acetylmuramoyl-(N-acetylglucosamine)-L-alanyl-D-glutamyl-L-lysyl-D-alanyl-D-alanine => ADP + H+ + phosphate + Undecaprenyl-diphospho-N-acetylmuramoyl-(N-acetylglucosamine)-L-alanyl-D-glutaminyl-L-lysyl-D-alanyl-D-alanine  (cytosol)
   Genes: K5A_RS0101610

21. Hexadecanoyl(palmitoyl)-glycerol-3-phosphate O-acyltransferase (HDG3PACT)
   Glycerol 3-phosphate + fa6coa,Iso-C16:0 CoA Isohexadecanoyl-CoA <=> 1-hexadecanoyl-sn-glycerol 3-phosphate + CoA  (cytosol)
   Genes: WP_019319713.1 or (K5A_RS0100150 and K5A_RS0105445)

22. isoheptadecanoyl-UDP-glucosyltransferase (monoglucosyl) (IHDUDPMG)
   1,2-Diisoheptadecanoyl-sn-glycerol + UDPglucose <=> H+ + Monoglucosyl-1,2 diisoheptadecanoylglycerol + UDP  (cytosol)

23. isoheptadecanoyl-UDP-glucosyltransferase (diglucosyl) (IHDUDPG)
   Monoglucosyl-1,2 diisoheptadecanoylglycerol + UDPglucose <=> Diglucosyl-1,2 diisoheptadecanoylglycerol + H+ + UDP  (cytosol)

24. isoheptadecanoyl-lipoteichoic acid synthesis (n=24), linked, unsubstituted (TECA1SI17), EC 2.7.8.12
   24 CDPglycerol + Diglucosyl-1,2 diisoheptadecanoylglycerol <=> 24 CMP + 24 H+ + Isoheptadecanoyllipoteichoic acid (n=24), linked, unsubstituted  (cytosol)

25. Isoheptadecanoyl-lipoteichoic acid synthesis n=24 linked glucose substituted (TECA2SI17)
   Isoheptadecanoyllipoteichoic acid (n=24), linked, unsubstituted + 24 UDPglucose <=> 24 H+ + Isoheptadecanoyllipoteichoic acid (n=24), linked, glucose substituted + 24 UDP  (cytosol)

26. Isoheptadecanoyl-lipoteichoic acid synthesis n=24 unlinked D-alanine substituted (TECA3SI17)
   24 D-alanine + 24 ATP + Isoheptadecanoyllipoteichoic acid (n=24), linked, unsubstituted => 24 AMP + 24 H2O + Isoheptadecanoyllipoteichoic acid (n=24), linked, D-alanine substituted + 24 Diphosphate  (cytosol)
   Genes: K5A_RS0107535

27. isoheptadecanoyl-lipoteichoic acid synthesis (n=24), linked, N-acetylglucosamine substituted (TECA5SI17), EC 2.7.8.-
   Isoheptadecanoyllipoteichoic acid (n=24), linked, unsubstituted + 24 UDP-N-acetyl-alpha-D-glucosamine(2-) <=> 24 H+ + Isoheptadecanoyllipoteichoic acid (n=24), linked, N-acetyl-D-glucosamine + 24 UDP  (cytosol)
   Genes: K5A_RS0101050

28. phosphoglucosamine mutase (PGAMT), EC 5.4.2.10
   D-Glucosamine 1-phosphate <=> D-Glucosamine 6-phosphate  (cytosol)
   Genes: glmM or K5A_RS0106340

29. Stearoyl-glycerol-3-phosphate O-acyltransferase (SGAT)
   Glycerol 3-phosphate + Stearoyl-CoA (n-C18:0CoA) => 1-octadecanoyl-sn-glycerol 3-phosphate + CoA  (cytosol)
   Genes: WP_019319713.1 or (K5A_RS0100150 and K5A_RS0105445)

30. Stearoyl-UDP-glucosyltransferase monoglucosyl (SUDPMGT)
   1,2-Diacyl-sn-glycerol (dioctadecanoyl, n-C18:0) + UDPglucose => H+ + Monoglucosyl-1,2 distearoylglycerol + UDP  (cytosol)

31. Stearoyl-UDP-glucosyltransferase diglucosyl (SUDPDGT)
   Monoglucosyl-1,2 distearoylglycerol + UDPglucose => Diglucosyl-1,2 distearoylglycerol + H+ + UDP  (cytosol)

32. stearoyl-lipoteichoic acid synthesis (n=24), linked, unsubstituted (TECA1S180), EC 2.7.8.12
   24 CDPglycerol + Diglucosyl-1,2 distearoylglycerol <=> 24 CMP + 24 H+ + Stearoyllipoteichoic acid (n=24), linked, unsubstituted  (cytosol)

33. Stearoyl-lipoteichoic acsd synthesis n=24 linked glucose substituted (TECA2S180)
   Stearoyllipoteichoic acid (n=24), linked, unsubstituted + 24 UDPglucose <=> 24 H+ + Stearoyllipoteichoic acid (n=24), linked, glucose substituted + 24 UDP  (cytosol)

34. Stearoyl-lipoteichoic acid synthesis n=24 unlinked D-alanine substituted (TECA3S180)
   24 D-alanine + 24 ATP + Stearoyllipoteichoic acid (n=24), linked, unsubstituted => 24 AMP + 24 H2O + 24 Diphosphate + Stearoyllipoteichoic acid (n=24), linked, D-alanine substituted  (cytosol)
   Genes: K5A_RS0107535

35. stearoyl-lipoteichoic acid synthesis (n=24), linked, N-acetylglucosamine substituted (TECA5S180), EC 2.7.8.-
   Stearoyllipoteichoic acid (n=24), linked, unsubstituted + 24 UDP-N-acetyl-alpha-D-glucosamine(2-) <=> 24 H+ + Stearoyllipoteichoic acid (n=24), linked, N-acetyl-D-glucosamine + 24 UDP  (cytosol)
   Genes: K5A_RS0101050

36. Tetradecanoyl-CoA(myristoyl)-glycerol-3-phosphate O-acyltransferase (TDG3PACT)
   Glycerol 3-phosphate + Tetradecanoyl-CoA (n-C14:0CoA) <=> 1-tetradecanoyl-sn-glycerol 3-phosphate + CoA  (cytosol)
   Genes: WP_019319713.1 or (K5A_RS0100150 and K5A_RS0105445)

37. DTDP-4-Dehydrorhamnose 3, 5-Epimerase (TDPDRE), EC 5.1.3.13
   dTDP-4-dehydro-6-deoxy-alpha-D-glucose(2-) => dTDP-4-dehydro-6-deoxy-L-mannose(2-)  (cytosol)
   Genes: K5A_RS0106480 or WP_002267185.1

38. anteisoheptadecanoyl-lipoteichoic acid synthesis (n=24), linked, unsubstituted (TECA1SAI17), EC 2.7.8.12
   24 CDPglycerol + Diglucosyl-1,2 dianteisoheptadecanoylglycerol <=> Anteisoheptadecanoyllipoteichoic acid (n=24), linked, unsubstituted + 24 CMP + 24 H+  (cytosol)

39. Anteisoheptadecanoyl-lipoteichoic acid synthesis n=24 linked glucose substituted (TECA2SAI17)
   Anteisoheptadecanoyllipoteichoic acid (n=24), linked, unsubstituted + 24 UDPglucose <=> Anteisoheptadecanoyllipoteichoic acid (n=24), linked, glucose substituted + 24 H+ + 24 UDP  (cytosol)

40. Anteisoheptadecanoyl-lipoteichoic acid synthesis n=24 unlinked D-alanine substituted (TECA3SAI17)
   Anteisoheptadecanoyllipoteichoic acid (n=24), linked, unsubstituted + 24 D-alanine + 24 ATP => Anteisoheptadecanoyllipoteichoic acid (n=24), linked, D-alanine substituted + 24 AMP + 24 H2O + 24 Diphosphate  (cytosol)
   Genes: K5A_RS0107535

41. anteisoheptadecanoyl-lipoteichoic acid synthesis (n=24), linked, N-acetylglucosamine substituted (TECA5SAI17), EC 2.7.8.-
   Anteisoheptadecanoyllipoteichoic acid (n=24), linked, unsubstituted + 24 UDP-N-acetyl-alpha-D-glucosamine(2-) <=> Anteisoheptadecanoyllipoteichoic acid (n=24), linked, N-acetyl-D-glucosamine + 24 H+ + 24 UDP  (cytosol)
   Genes: K5A_RS0101050

42. Myristoyl-lipoteichoic acid synthesis n=24 unlinked D-alanine substituted (TECA3S140)
   24 D-alanine + 24 ATP + Myristoyllipoteichoic acid (n=24), linked, unsubstituted => 24 AMP + 24 H2O + Myristoyllipoteichoic acid (n=24), linked, D-alanine substituted + 24 Diphosphate  (cytosol)
   Genes: K5A_RS0107535

43. Palmitoyl-lipoteichoic acid synthesis n=24 unlinked D-alanine substituted (TECA3S160)
   24 D-alanine + 24 ATP + Palmitoyllipoteichoic acid (n=24), linked, unsubstituted => 24 AMP + 24 H2O + Palmitoyllipoteichoic acid (n=24), linked, D-alanine substituted + 24 Diphosphate  (cytosol)
   Genes: K5A_RS0107535

44. Anteisopentadecanoyl-lipoteichoic acid synthesis n=24 unlinked D-alanine substituted (TECA3SAI15)
   Anteisopentadecanoyllipoteichoic acid (n=24), linked, unsubstituted + 24 D-alanine + 24 ATP => Anteisopentadecanoyllipoteichoic acid (n=24), linked, D-alanine substituted + 24 AMP + 24 H2O + 24 Diphosphate  (cytosol)
   Genes: K5A_RS0107535

45. Isotetradecanoyl-lipoteichoic acid synthesis n=24 unlinked D-alanine substituted (TECA3SI14)
   24 D-alanine + 24 ATP + Isotetradecanoyllipoteichoic acid (n=24), linked, unsubstituted => 24 AMP + 24 H2O + Isotetradecanoyllipoteichoic acid (n=24), linked, D-alanine substituted + 24 Diphosphate  (cytosol)
   Genes: K5A_RS0107535

46. Isopentadecanoyl-lipoteichoic acid synthesis n=24 unlinked D-alanine substituted (TECA3SI15)
   24 D-alanine + 24 ATP + Isopentadecanoyllipoteichoic acid (n=24), linked, unsubstituted => 24 AMP + 24 H2O + Isopentadecanoyllipoteichoic acid (n=24), linked, D-alanine substituted + 24 Diphosphate  (cytosol)
   Genes: K5A_RS0107535

47. Isohexadecanoyl-lipoteichoic acid synthesis n=24 unlinked D-alanine substituted (TECA3SI16)
   24 D-alanine + 24 ATP + Isohexadecanoyllipoteichoic acid (n=24), linked, unsubstituted => 24 AMP + 24 H2O + Isohexadecanoyllipoteichoic acid (n=24), linked, D-alanine substituted + 24 Diphosphate  (cytosol)
   Genes: K5A_RS0107535

48. myristoyl-lipoteichoic acid synthesis (n=24), linked, N-acetylglucosamine substituted (TECA5S140), EC 2.7.8.-
   Myristoyllipoteichoic acid (n=24), linked, unsubstituted + 24 UDP-N-acetyl-alpha-D-glucosamine(2-) <=> 24 H+ + Myristoyllipoteichoic acid (n=24), linked, N-acetyl-D-glucosamine + 24 UDP  (cytosol)
   Genes: K5A_RS0101050

49. palmitoyl-lipoteichoic acid synthesis (n=24), linked, N-acetylglucosamine substituted (TECA5S160), EC 2.7.8.-
   Palmitoyllipoteichoic acid (n=24), linked, unsubstituted + 24 UDP-N-acetyl-alpha-D-glucosamine(2-) <=> 24 H+ + Palmitoyllipoteichoic acid (n=24), linked, N-acetyl-D-glucosamine + 24 UDP  (cytosol)
   Genes: K5A_RS0101050

50. anteisopentadecanoyl-lipoteichoic acid synthesis (n=24), linked, N-acetylglucosamine substituted (TECA5SAI15), EC 2.7.8.-
   Anteisopentadecanoyllipoteichoic acid (n=24), linked, unsubstituted + 24 UDP-N-acetyl-alpha-D-glucosamine(2-) <=> Anteisopentadecanoyllipoteichoic acid (n=24), linked, N-acetyl-D-glucosamine + 24 H+ + 24 UDP  (cytosol)
   Genes: K5A_RS0101050

51. isotetradecanoyl-lipoteichoic acid synthesis (n=24), linked, N-acetylglucosamine substituted (TECA5SI14), EC 2.7.8.-
   Isotetradecanoyllipoteichoic acid (n=24), linked, unsubstituted + 24 UDP-N-acetyl-alpha-D-glucosamine(2-) <=> 24 H+ + Isotetradecanoyllipoteichoic acid (n=24), linked, N-acetyl-D-glucosamine + 24 UDP  (cytosol)
   Genes: K5A_RS0101050

52. isopentadecanoyl-lipoteichoic acid synthesis (n=24), linked, N-acetylglucosamine substituted (TECA5SI15), EC 2.7.8.-
   Isopentadecanoyllipoteichoic acid (n=24), linked, unsubstituted + 24 UDP-N-acetyl-alpha-D-glucosamine(2-) <=> 24 H+ + Isopentadecanoyllipoteichoic acid (n=24), linked, N-acetyl-D-glucosamine + 24 UDP  (cytosol)
   Genes: K5A_RS0101050

53. isohexadecanoyl-lipoteichoic acid synthesis (n=24), linked, N-acetylglucosamine substituted (TECA5SI16), EC 2.7.8.-
   Isohexadecanoyllipoteichoic acid (n=24), linked, unsubstituted + 24 UDP-N-acetyl-alpha-D-glucosamine(2-) <=> 24 H+ + Isohexadecanoyllipoteichoic acid (n=24), linked, N-acetyl-D-glucosamine + 24 UDP  (cytosol)
   Genes: K5A_RS0101050

54. UDP-N-acetylenolpyruvoylglucosamine reductase (UAPGR), EC 1.1.1.158
   H+ + NADPH + UDP-N-acetyl-3-O-(1-carboxyvinyl)-D-glucosamine => NADP+ + UDP-N-acetylmuramate  (cytosol)
   Genes: K5A_RS0104325 or WP_002266938.1

55. UDP-N-acetylmuramoyl-L-alanine synthetase (UAMAS), EC 6.3.2.8
   L-alanine + ATP + UDP-N-acetylmuramate => ADP + H+ + phosphate + UDP-N-acetylmuramoyl-L-alanine  (cytosol)
   Genes: K5A_RS0107730

56. UDP-N-acetylmuramoyl-L-alanyl-D-glutamate synthetase (UAMAGS), EC 6.3.2.9
   ATP + D-Glutamate + UDP-N-acetylmuramoyl-L-alanine => ADP + H+ + phosphate + UDP-N-acetylmuramoyl-L-alanyl-D-glutamate  (cytosol)
   Genes: K5A_RS0102455 or WP_002273620.1

57. UDP-N-acetylmuramoyl-L-alanyl-D-glutamate:L-lysine ligase (AMAGLL)
   ATP + L-lysine + UDP-N-acetylmuramoyl-L-alanyl-D-glutamate <=> ADP + H+ + phosphate + UDP-N-acetylmuramoyl-L-alanyl-alpha-D-glutamyl-L-lysine  (cytosol)
   Genes: K5A_RS0101385 or WP_019319603.1

58. UDP-N-acetylmuramoyl-L-alanyl-D-glutamyl-meso-2,6-diaminopimelate synthetase (UAAGDS), EC 6.3.2.13
   meso-2,6-Diaminoheptanedioate + ATP + UDP-N-acetylmuramoyl-L-alanyl-D-glutamate => ADP + H+ + phosphate + UDP-N-acetylmuramoyl-L-alanyl-D-gamma-glutamyl-meso-2,6-diaminopimelate  (cytosol)

59. UDP-N-acetylmuramoyl-L-alanyl-D-glutamyl-meso-2,6-diaminopimeloyl-D-alanyl-D-alanine synthetase (UGMDDS), EC 6.3.2.15
   D-Alanyl-D-alanine + ATP + UDP-N-acetylmuramoyl-L-alanyl-D-gamma-glutamyl-meso-2,6-diaminopimelate => ADP + H+ + phosphate + UDP-N-acetylmuramoyl-L-alanyl-D-glutamyl-meso-2,6-diaminopimeloyl-D-alanyl-D-alanine  (cytosol)

60. Undecaprenyl diphosphate synthase (UDCPDPS), EC 2.5.1.31
   Farnesyl diphosphate + 8 Isopentenyl diphosphate => 8 Diphosphate + Undecaprenyl diphosphate  (cytosol)
   Genes: K5A_RS0107985

Genes: K5A_RS0101050, K5A_RS0107535, K5A_RS0107540, dltC, K5A_RS0107550, K5A_RS0107545, K5A_RS0101385, WP_019319603.1, WP_002273154.1, K5A_RS0102020, K5A_RS01000000109665, WP_025984639.1, K5A_RS0107285, K5A_RS0101610, WP_019319713.1, K5A_RS0100150, K5A_RS0105445, K5A_RS0108620, K5A_RS0102075, K5A_RS0108810, glmM, K5A_RS0106340, K5A_RS0106480, WP_002267185.1, K5A_RS0102460, WP_002266313.1, K5A_RS0102455, WP_002273620.1, K5A_RS0107730, K5A_RS0104325, WP_002266938.1, K5A_RS0101040, WP_002262750.1, K5A_RS0107985